Cardiolipin Biosynthesis CL(14:1(9Z)/15:1(9Z)/15:1(9Z)/18:0) (SMP0010066, PW010924)

Organism: Saccharomyces cerevisiae
Category: Metabolite Pathway / Metabolic

Summary:
The biosynthesis of cardiolipin (CL) begins in the endoplasmic reticulum. Glycerone phosphate interacts with an NADPH resulting in the release of NADP and glycerol 3-phosphate. Glycerol 3-phosphate reacts with glycerol-3-phosphate O-acyltransferase resulting in the release of 1-acyl-sn-glycerol 3-phosphate (lysophosphatidic acid or LysoPA). The resulting compound reacts with an acyl-CoA via lysophosphatidate acyltransferase, resulting in the release of a phosphatidic acid (PA or 1,2-diacyl-sn-glycerol 3-phosphate). Phosphatidic acid is transported to the mitochondrial outer membrane. Once in, it gets transported into the mitochondrial inner membrane. The phosphatidic acid reacts with cytidine triphosphate through a phosphatidate cytidyltransferase resulting in the release of a CDP-diacylglycerol (CDP-DG). The resulting compound reacts with a glycerol 3-phosphate through a CDP-diacylglycerol-glycerol-3-phosphate 3-phosphatidyltransferase resulting in the release of cytidine monophosphate and phosphatidylglycerophosphate (PGP). PGP reacts with phosphatidylglycerophosphatase GEP4 resulting in the release of phosphatidylglycerol (PG). PG reacts with a CDP-DG through a cardiolipin synthase resulting in the release of CL and cytidine monophosphate. Cardiolipin remodelling begins with the removal of an acyl chain to form 1-monolysocardiolipin (1-MLCL) via the lipase Cld1p. This is followed by the enzyme Taz1p transferring an acyl chain from a phospholipid (e.g. phosphatidylcholine) to reform cardiolipin.

Reactions and transport:
1. Hydrogen Ion + Glycerone phosphate + NADPH => NADP + Glycerol 3-phosphate
2. (2E)-Hexadecenoyl-CoA + Glycerol 3-phosphate => Coenzyme A + 1-palmitoylglycerol 3-phosphate; enzyme: Glycerol-3-phosphate O-acyltransferase (GPT2, SCT1)
3. Palmityl-CoA + 1-palmitoylglycerol 3-phosphate => Coenzyme A + PA(14:1(9Z)/15:1(9Z)); enzyme: oleoyl-CoA: lysophosphatidate acyltransferase (LOA1, ALE1, TGL4, SLC1, TGL5)
4. Transport: PA(14:1(9Z)/15:1(9Z)) [Mitochondrial Outer Membrane] => PA(14:1(9Z)/15:1(9Z)) [Inner Membrane]; transporter: Ups1/Mdm35p heterodimer (UPS1, MDM35)
5. Transport: PA(14:1(9Z)/15:1(9Z)) [Endoplasmic Reticulum] => PA(14:1(9Z)/15:1(9Z)) [Mitochondrial Outer Membrane]; transporter: ERMES COMPLEX (MMM1, MDM12, MDM10, MDM34)
6. Cytidine triphosphate + PA(14:1(9Z)/15:1(9Z)) + Hydrogen Ion => Pyrophosphate + CDP-DG(14:1(9Z)/15:1(9Z)); enzyme: Phosphatidate cytidylyltransferase (CDS1, TAM41); EC 2.7.7.41
7. Glycerol 3-phosphate + CDP-DG(14:1(9Z)/15:1(9Z)) => Cytidine monophosphate + PGP(16:0/16:0) + Hydrogen Ion; enzyme: CDP-diacylglycerol--glycerol-3-phosphate 3-phosphatidyltransferase (PGS1); EC 2.7.8.5
8. Water + PGP(16:0/16:0) => PG(16:0/16:0) + Phosphate; enzyme: Phosphatidylglycerophosphatase GEP4, mitochondrial (GEP4); EC 3.1.3.27
9. PG(16:0/16:0) + CDP-DG(15:1(9Z)/18:0) => Cytidine monophosphate + CL(14:1(9Z)/15:1(9Z)/15:1(9Z)/18:0) + Hydrogen Ion; enzyme: Cardiolipin synthase (CMP-forming) (CRD1); EC 2.7.8.41
10. CL(14:1(9Z)/15:1(9Z)/15:1(9Z)/18:0) => CL(14:1(9Z)/15:1(9Z)/15:1(9Z)/18:0) (the change is not specified)
11. CL(14:1(9Z)/15:1(9Z)/15:1(9Z)/18:0) => 1-MLCL(0:0/16:0/16:0/16:0); enzyme: lipase Cldp1 (CENPK1137D_3078)
12. 1-MLCL(0:0/16:0/16:0/16:0) => 2-MLCL(16:0/16:0/16:0/0:0)
13. 2-MLCL(16:0/16:0/16:0/0:0) => 2-MLCL(16:0/16:0/16:0/0:0) (the change is not specified)
14. 2-MLCL(16:0/16:0/16:0/0:0) => CL(14:1(9Z)/15:1(9Z)/15:1(9Z)/18:0); enzyme: transacylase Taz1p (CENPK1137D_1833)

Proteins:
Glycerol-3-phosphate O-acyltransferase 2 (GPT2, P36148); Glycerol-3-phosphate O-acyltransferase 1 (SCT1, P32784); acyl-CoA:lyso-phospholipid acyltransferase (ALE1, Q08548); Probable 1-acyl-sn-glycerol-3-phosphate acyltransferase (SLC1, P33333); Lipase 4 (TGL4, P36165); Lysophosphatidic acid:oleoyl-CoA acyltransferase 1 (LOA1, Q06508); Lipase 5 (TGL5, Q12043); CDP-diacylglycerol--glycerol-3-phosphate 3-phosphatidyltransferase (PGS1, P25578); Phosphatidate cytidylyltransferase, mitochondrial (TAM41, P53230); Phosphatidylglycerophosphatase GEP4, mitochondrial (GEP4, P38812); Protein UPS1, mitochondrial (UPS1, Q05776); Mitochondrial distribution and morphology protein 34 (MDM34, P53083); Phosphatidate cytidylyltransferase (CDS1, P38221); Mitochondrial distribution and morphology protein 35 (MDM35, O60200); Maintenance of mitochondrial morphology protein 1 (MMM1, P41800); Mitochondrial distribution and morphology protein 10 (MDM10, P18409); Mitochondrial distribution and morphology protein 12 (MDM12, Q92328); Cardiolipin synthase (CMP-forming) (CRD1, Q07560); lipase Cldp1 (CENPK1137D_3078, N1P9W4); transacylase Taz1p (CENPK1137D_1833, N1NWI7)

Metabolites:
(2E)-Hexadecenoyl-CoA; 1-MLCL(0:0/16:0/16:0/16:0); 1-palmitoylglycerol 3-phosphate; 2-MLCL(16:0/16:0/16:0/0:0); CDP-DG(14:1(9Z)/15:1(9Z)); CDP-DG(15:1(9Z)/18:0); CL(14:1(9Z)/15:1(9Z)/15:1(9Z)/18:0); Coenzyme A; Cytidine monophosphate; Cytidine triphosphate; Glycerol 3-phosphate; Glycerone phosphate; Hydrogen Ion; NADP; NADPH; PA(14:1(9Z)/15:1(9Z)); PG(16:0/16:0); PGP(16:0/16:0); Palmityl-CoA; Phosphate; Pyrophosphate; Water

References:
PMID 8196651, PMID 7961476, PMID 15210723, PMID 7476212, PMID 8789261, PMID 9169874, PMID 11544256, PMID 8196765, PMID 24374639, PMID 7608137, PMID 1332308, PMID 8972579, PMID 8203164